Nitrogen metabolism in Limosilactobacillus reuteri
Subsystem of Lreu_TD1 (Lactobacillus_reuteri_MM41A_GEM), a genome-scale metabolic model of Limosilactobacillus reuteri. It holds 5 reactions and 9 genes.
The model file names no subsystems; reactions are grouped by the subsystem or pathway that their identifiers have in BiGG, VMH, KEGG or MetaCyc, so a group may be only a fragment of its pathway.

1. Allantoinase (ALLTN), EC 3.5.2.5
   Allantoin + H2O -> Allantoate + H+  (cytosol)
   Genes: N134_RS00620
   Rhea 30819, 30820; MetaNetX MNXR95769

2. Carbamate kinase (CBMKr), EC 2.7.2.2
   ATP + CO2 + Ammonium <-> ADP + Carbamoyl phosphate + 2 H+  (cytosol)
   Genes: LLMG_RS11580_missing or N134_RS02220
   Rhea 10152, 10153; KEGG R00150; MetaNetX MNXR96482

3. NADH:flavorubredoxin oxidoreductase (NHFRBO), EC 1.7.1.14
   H+ + NADH + 2 Nitric oxide -> H2O + Nitrous oxide + NAD+  (cytosol)
   Genes: N134_RS00360 and b2710_missing
   Rhea 29607, 29608; KEGG R02492; MetaNetX MNXR101954

4. nitrate reductase NADH (NTRARx)
   H+ [cytosol] + NADH [cytosol] + Nitrate [default] -> H2O [cytosol] + NAD+ [cytosol] + Nitrite [default]
   Genes: N134_RS05320 and N134_RS05315 and N134_RS05310 and N134_RS05305

5. nitrate reductase NADPH (NTRARy)
   H+ [cytosol] + NADPH [cytosol] + Nitrate [default] -> H2O [cytosol] + NADP+ [cytosol] + Nitrite [default]
   Genes: N134_RS05320 and N134_RS05315 and N134_RS05310 and N134_RS05305